One subsystem of AGORA 1.03 Clostridium difficile NAP08, a genome-scale metabolic model of Clostridium difficile NAP08: 8 reactions and 6 genes.

- Acetyl-CoA + Butanoyl-CoA ⇌ 3-Oxohexanoyl-CoA + CoA in the cytosol. acetyl-CoA C-acyltransferase (butanoyl-CoA) (r) (EC 2.3.1.16, 2.3.1.9), encoded by 525259.3.peg.1271 or 525259.3.peg.1271 or (525259.3.peg.2357 and 525259.3.peg.655).
- Acetyl-CoA + Hexanoyl-CoA (n-C6:0CoA) ⇌ 3-Oxooctanoyl-CoA + CoA in the cytosol. acetyl-CoA C-acyltransferase (hexanoyl-CoA) (r) (EC 2.3.1.9), encoded by 525259.3.peg.1271.
- Acetyl-CoA + Octanoyl-CoA (n-C8:0CoA) ⇌ 3-Oxodecanoyl-CoA + CoA in the cytosol. acetyl-CoA C-acyltransferase (octanoyl-CoA) (r) (EC 2.3.1.16, 2.3.1.9), encoded by 525259.3.peg.1271.
- Acetyl-CoA + Decanoyl-CoA (n-C10:0CoA) ⇌ 3-Oxododecanoyl-CoA + CoA in the cytosol. acetyl-CoA C-acyltransferase (decanoyl-CoA) (r) (EC 2.3.1.9), encoded by 525259.3.peg.1271.
- Acetyl-CoA + Dodecanoyl-CoA (n-C12:0CoA) ⇌ 3-Oxotetradecanoyl-CoA + CoA in the cytosol. acetyl-CoA C-acyltransferase (dodecanoyl-CoA) (r) (EC 2.3.1.16, 2.3.1.9), encoded by 525259.3.peg.1271.
- Acetyl-CoA + Tetradecanoyl-CoA (n-C14:0CoA) ⇌ 3-oxopalmitoyl-CoA(4-) + CoA in the cytosol. acetyl-CoA C-acyltransferase (tetradecanoyl-CoA) (r) (EC 2.3.1.155, 2.3.1.16, 2.3.1.9), encoded by 525259.3.peg.1271.
- acyl carrier protein + Acetyl-CoA ⇌ Acetyl-ACP + CoA in the cytosol. Acetyl Coenzyme A Acp Transacylase (EC 2.3.1.-, 2.3.1.179, 2.3.1.180), encoded by 525259.3.peg.2561 and 525259.3.peg.2566.
- acyl carrier protein + Malonyl-CoA ⇌ CoA + Malonyl-[acyl-carrier protein] in the cytosol. Malonyl Coenzyme A-Acp Transacylase (EC 2.3.1.-, 2.3.1.0, 2.3.1.39), encoded by 525259.3.peg.2563.

Genes: 525259.3.peg.1271, 525259.3.peg.2357, 525259.3.peg.655, 525259.3.peg.2561, 525259.3.peg.2566, 525259.3.peg.2563

Subsystem: Fatty acid oxidation